# Polyketide sugar unit biosynthesis - Francisella tularensis subsp. novicida F6168
KEGG pathway ftd00523
Organism: Francisella tularensis subsp. novicida F6168 (Prokaryotes > Bacteria > other Gammaproteobacteria > Francisella)
Genes are placed on KEGG's reference pathway by orthology. The organism may not use every step.
Class: Metabolism > Metabolism of terpenoids and polyketides

dTDP-L-Rha biosynthesis, Glc-1P => dTDP-L-Rha (module M00793, partly present):
1) D-Glucose 1-phosphate => dTDP-glucose. dTTP + D-Glucose 1-phosphate <=> Diphosphate + dTDP-glucose (R02328, EC 2.7.7.24). Catalysed by glucose-1-phosphate thymidylyltransferase: rfbA (AS84_1089).
2) dTDP-glucose => dTDP-4-oxo-6-deoxy-D-glucose. dTDP-glucose <=> dTDP-4-oxo-6-deoxy-D-glucose + H2O (R06513, EC 4.2.1.46). Catalysed by dTDP-glucose 4,6-dehydratase: rfbB (AS84_1091).
3) dTDP-4-oxo-6-deoxy-D-glucose => dTDP-4-dehydro-beta-L-rhamnose. Reaction R06514. No gene is listed for this step.
4) dTDP-4-dehydro-beta-L-rhamnose => dTDP-L-rhamnose. Reaction R02777. No gene is listed for this step.
